AGORA2 Salmonella enterica subsp enterica serovar Newport str CVM 35199: Thiamine metabolism
Organism: Salmonella enterica subsp enterica serovar Newport str CVM 35199
14 reactions and 20 genes.

1. 4-amino-5-hydroxymethyl-2-methylpyrimidine synthetase (AHMMPS)
   5-amino-1-(5-phospho-D-ribosyl)imidazole + Water => 4-Amino-5-hydroxymethyl-2-methylpyrimidine + glycolaldehyde + 0.5 O2 + hydrogenphosphate  (cytosol)
   Genes: SEEN199_RS24765
   MetaNetX MNXR80464

2. hydroxymethylpyrimidine kinase (ATP) (HMPK1), EC 2.7.1.49
   4-Amino-5-hydroxymethyl-2-methylpyrimidine + ATP => 4-Amino-2-methyl-5-phosphomethylpyrimidine + ADP + proton  (cytosol)
   Genes: SEEN199_RS28080
   MetaNetX MNXR2985

3. phosphomethylpyrimidine kinase (PMPK), EC 2.7.4.7
   4-Amino-2-methyl-5-phosphomethylpyrimidine + ATP => 2-Methyl-4-amino-5-hydroxymethylpyrimidine diphosphate + ADP  (cytosol)
   Genes: 789643.3.817_18.peg
   MetaNetX MNXR69768

4. thiamine-phosphate diphosphorylase (TMPPP), EC 2.5.1.3
   2-Methyl-4-amino-5-hydroxymethylpyrimidine diphosphate + 4-Methyl-5-(2-phosphoethyl)-thiazole + proton => Diphosphate + Thiamin monophosphate  (cytosol)
   Genes: SEEN199_RS24760
   MetaNetX MNXR55960

5. thiamine-phosphate kinase (TMPK), EC 2.7.4.16
   ATP + Thiamin monophosphate => ADP + Thiamine diphosphate  (cytosol)
   Genes: WP_000742083.1 or SEEN199_RS36250

6. Thiamine-phosphate diphosphorylase (TMPPP_1)
   2-Methyl-4-amino-5-hydroxymethylpyrimidine diphosphate + 4-Methyl-5-[2-(phosphonooxy)ethyl]-1,3-thiazole-2-carboxylate + 2 proton <=> Carbon dioxide + Diphosphate + Thiamin monophosphate  (cytosol)
   Genes: 789643.3.106_5.peg

7. 4-amino-2-methyl-5-phosphomethylpyrimidine synthetase (AMPMS2)
   5-amino-1-(5-phospho-D-ribosyl)imidazole + Water + Nicotinamide adenine dinucleotide => 4-Amino-2-methyl-5-phosphomethylpyrimidine + 2 Formate + 3 proton + Nicotinamide adenine dinucleotide - reduced  (cytosol)
   MetaNetX MNXR68362

8. 4-amino-2-methyl-5-phosphomethylpyrimidine synthetase (AMPMS3)
   5-amino-1-(5-phospho-D-ribosyl)imidazole + S-Adenosyl-L-methionine => 4-Amino-2-methyl-5-phosphomethylpyrimidine + carbon monoxide + 5-Deoxyadenosine + Formate + 2 proton + L-methionine  (cytosol)
   Genes: 789643.3.107_16.peg

9. tRNA uracil 4-sulfurtransferase (THII)
   Adenylyl-[ThiS protein] + S-sulfanylcysteine-[IscS protein] + Nicotinamide adenine dinucleotide phosphate - reduced <=> AMP + HS-[IscS protein] + Nicotinamide adenine dinucleotide phosphate + Thiocarboxy-[ThiS protein]  (cytosol)
   Genes: 789643.3.2565_21.peg

10. Thiazole synthase (DXYTST)
   1-deoxy-D-xylulose 5-phosphate + Iminoglycine + Thiocarboxy-[ThiS protein] <=> 2-[(2R,5Z)-2-Carboxy-4-methylthiazol-5(2H)-ylidene]ethyl phosphate + 2 Water + proton + [ThiS protein]  (cytosol)
   Genes: 789643.3.103.peg

11. thiazole phosphate synthesis (THZPSN)
   ATP + L-cysteine + 1-deoxy-D-xylulose 5-phosphate + L-tyrosine => 4-Hydroxy-benzyl alcohol + 4-Methyl-5-(2-phosphoethyl)-thiazole + L-alanine + AMP + Carbon dioxide + Water + proton + Diphosphate  (cytosol)
   Genes: SEEN199_RS24745 and (SEEN199_RS24750 or WP_001166847.1) and SEEN199_RS24755 and unknown genes
   MetaNetX MNXR69971

12. thiamine kinase (TMK), EC 2.7.1.89
   ATP + Thiamin => ADP + proton + Thiamin monophosphate  (cytosol)
   Genes: SEEN199_RS43880 or WP_001257342.1

13. thiaminase (TMN), EC 3.5.99.2
   Water + Thiamin => 4-Amino-5-hydroxymethyl-2-methylpyrimidine + 4-Methyl-5-(2-hydroxyethyl)-thiazole + proton  (cytosol)
   Genes: WP_001237059.1 or SEEN199_RS25545
   MetaNetX MNXR5106

14. hydroxyethylthiazole kinase (HETZK), EC 2.7.1.50
   4-Methyl-5-(2-hydroxyethyl)-thiazole + ATP => 4-Methyl-5-(2-phosphoethyl)-thiazole + ADP + proton  (cytosol)
   Genes: WP_001182166.1 or SEEN199_RS28085
   MetaNetX MNXR2946

Genes: SEEN199_RS24765, 789643.3.107_16.peg, 789643.3.103.peg, WP_001182166.1, SEEN199_RS28085, SEEN199_RS28080, 789643.3.817_18.peg, 789643.3.2565_21.peg, SEEN199_RS24745, SEEN199_RS24750, WP_001166847.1, SEEN199_RS24755, SEEN199_RS43880, WP_001257342.1, WP_001237059.1, SEEN199_RS25545, WP_000742083.1, SEEN199_RS36250, SEEN199_RS24760, 789643.3.106_5.peg